Generic genome-scale metabolic model of Homo sapiens (lalith747/se23ucab012-imat-metabolic-pipeline): Artificial reactions
Organism: Homo sapiens
17 reactions.

1. 11-cis-retinol to vitamin A derivatives conversion (MAR00023)
   11-cis-retinol [cytosol] + 18-hydroxy-all-trans-retinoate [cytosol] + 18-hydroxy-all-trans-retinoate [endoplasmic reticulum] + 4-hydroxyvitamin A1 [cytosol] + 4-hydroxyvitamin A1 [endoplasmic reticulum] + 4-OH-13-cis-retinal [cytosol] + 4-OH-13-cis-retinal [endoplasmic reticulum] + 4-OH-retinal [cytosol] + 4-OH-retinal [endoplasmic reticulum] + 4-oxo-13-cis-retinoate [endoplasmic reticulum] + 4-oxo-9-cis-retinal [cytosol] + 4-oxo-9-cis-retinal [endoplasmic reticulum] + 4-oxo-9-cis-retinoyl-beta-glucuronide [cytosol] + 4-oxo-9-cis-retinoyl-beta-glucuronide [endoplasmic reticulum] + 4-oxo-all-trans-retinoate [cytosol] + 4-oxo-all-trans-retinoate [endoplasmic reticulum] + 4-oxoretinol [cytosol] + 5,8-epoxy-13-cis-retinoate [cytosol] + 9-cis-retinol [cytosol] + N-retinylidene-N-retinylethanolamine [cytosol] => vitamin A derivatives [cytosol]

2. [protein]-N6-(lipoyl)lysine reduction (MAR00022)
   [protein]-N6-(lipoyl)lysine [mitochondria] + biotin [cytosol] + CoA [cytosol] + cobamide-coenzyme [mitochondria] + cytochrome-C [mitochondria] + FADH2 [cytosol] + L-carnitine [cytosol] + NADH [cytosol] + NADPH [cytosol] + riboflavin [cytosol] + tetrahydrobiopterin [cytosol] + THF [cytosol] + ubiquinol [mitochondria] + 0.1 vitamin A derivatives [cytosol] + 0.1 vitamin D derivatives [cytosol] + 0.1 vitamin E derivatives [cytosol] => cofactors and vitamins [cytosol]

3. alanine to biomass conversion (MAR00021)
   alanine [cytosol] + arginine [cytosol] + asparagine [cytosol] + aspartate [cytosol] + cholesterol [cytosol] + cholesterol-ester pool [endoplasmic reticulum] + CL pool [cytosol] + cofactors and vitamins [cytosol] + cysteine [cytosol] + DNA [nucleus] + DNA-5-methylcytosine [nucleus] + glutamate [cytosol] + glutamine [cytosol] + glycine [cytosol] + histidine [cytosol] + isoleucine [cytosol] + leucine [cytosol] + lipid droplet [cytosol] + lysine [cytosol] + methionine [cytosol] + phenylalanine [cytosol] + phosphatidate-LD-TAG pool [cytosol] + PI pool [cytosol] + proline [cytosol] + RNA [cytosol] + serine [cytosol] + SM pool [cytosol] + threonine [cytosol] + tryptophan [cytosol] + tyrosine [cytosol] + valine [cytosol] + glycogen [cytosol] => biomass [cytosol] Closed in the default model.

4. HMR Biomass Renal Cancer Reaction (MAR12140), EC 2.5.1.18
   0.0031466 1,2-diacylglycerol-LD-TAG pool [cytosol] + 0.0012642 2-lysolecithin pool [cytosol] + 0.11871 alanine [cytosol] + 0.0009274 arginine [cytosol] + 0.012056 asparagine [cytosol] + 0.69277 aspartate [cytosol] + 0.0082708 cholesterol [cytosol] + 0.0065713 cholesterol-ester pool [endoplasmic reticulum] + 0.00057356 CL pool [cytosol] + 0.001 cofactors and vitamins [cytosol] + 0.0012056 cysteine [cytosol] + 0.007581 DNA [nucleus] + 0.16786 glutamate [cytosol] + 0.19104 glutamine [cytosol] + 0.13911 glycine [cytosol] + 0.028749 histidine [cytosol] + 0.0037096 isoleucine [cytosol] + 0.011129 leucine [cytosol] + 0.009274 lysine [cytosol] + 0.0018548 methionine [cytosol] + 0.017171 PC-LD pool [cytosol] + 0.020051 PE-LD pool [cytosol] + 0.0037096 phenylalanine [cytosol] + 0.016414 phosphatidate-LD-TAG pool [cytosol] + 0.0030972 PI pool [cytosol] + 0.017992 proline [cytosol] + 0.005891 PS-LD pool [cytosol] + 0.0308145 RNA [cytosol] + 0.037096 serine [cytosol] + 0.0024143 SM pool [cytosol] + 0.027482 TAG-LD pool [cytosol] + 0.020403 threonine [cytosol] + 0.0009274 tryptophan [cytosol] + 0.0055644 tyrosine [cytosol] + 0.012056 valine [cytosol] + 0.26551 glycogen [cytosol] + 0.0038601 1-acylglycerol-3P pool [cytosol] => biomass [cytosol] Closed in the default model.

5. 24-oxo-1alpha,23,25-trihydroxyvitamin D3 to vitamin D derivatives conversion (MAR00033)
   24-oxo-1alpha,23,25-trihydroxyvitamin D3 [mitochondria] + 25-hydroxyvitamin D3-26,23-lactone [mitochondria] => vitamin D derivatives [cytosol]

6. 3-carboxy-alpha-chromanol to vitamin E derivatives conversion (MAR00034)
   3-carboxy-alpha-chromanol + gamma-CEHC-glucuronide => vitamin E derivatives  (cytosol)

7. (1aalpha,2beta,3alpha,11calpha)... to xenobiotics conversion (MAR00035)
   (1R)-hydroxy-(2R)-glutathionyl-1,2-dihydronaphthalene [cytosol] + (1S)-hydroxy-(2S)-glutathionyl-1,2-dihydronaphthalene [cytosol] + 1,2-dihydroxy-3,4-epoxy-1,2,3,4-tetrahydronaphthalene [cytosol] + 1,2-naphthoquinone [cytosol] + 1,4-naphthoquinone [cytosol] + 1-naphthylamine [cytosol] + 1-nitro-5,6-dihydroxy-dihydronaphthalene [cytosol] + 1-nitro-5-glutathionyl-6-hydroxy-5,6-dihydronaphthalene [cytosol] + 1-nitro-5-hydroxy-6-glutathionyl-5,6-dihydronaphthalene [cytosol] + 1-nitro-7-glutathionyl-8-hydroxy-7,8-dihydronaphthalene [cytosol] + 1-nitro-7-hydroxy-8-glutathionyl-7,8-dihydronaphthalene [cytosol] + 2,2-dichloro-1,1-ethanediol [cytosol] + 2,3-dihydro-2-S-glutathionyl-3-hydroxy bromobenzene [cytosol] + 2-bromophenol [cytosol] + 3,4-dihydro-3-hydroxy-4-S-glutathionyl bromobenzene [cytosol] + 3-succinoylpyridine [cytosol] + 4-(methylnitrosamino)-1-(1-oxido-3-pyridinyl)-1-butanone [cytosol] + 4-(methylnitrosamino)-1-(3-pyridyl)-1-butanol glucuronide [cytosol] + 4-(methylnitrosamino)-1-(3-pyridyl-N-oxide)-1-butanol [cytosol] + 4,5-dihydro-4-hydroxy-5-S-glutathionyl-benzo[a]pyrene [cytosol] + 4-bromo-3,5-cyclohexadiene-1,2-dione [cytosol] + 6-[2,3-dihydroxy-1-(hydroxymethyl)propyl]-1,2-dihydro-7-hydroxy-9-methoxy-cyclopenta[c][1]benzopyran-3,4-dione [cytosol] + 7,8-dihydro-7-hydroxy-8-S-glutathionyl-benzo[a]pyrene [cytosol] + 7-hydroxymethyl-12-methylbenz[a]anthracene sulfate [cytosol] + 9-hydroxybenzo[a]pyrene-4,5-oxide [cytosol] + aflatoxin B1-endo-8,9-epoxide [cytosol] + aflatoxin B1-exo-8,9-epoxide-GSH [cytosol] + aflatoxin M1-8,9-epoxide [cytosol] + aflatoxin Q1 [cytosol] + benzo[a]pyrene-7,8-dihydrodiol-9,10-oxide [cytosol] + chloride [cytosol] + dichloroacetate [cytosol] + gamma-hydroxy-3-pyridinebutanoate [cytosol] + H+ [cytosol] + 2 bromide [cytosol] + nitrogen [cytosol] + NNAL-N-glucuronide [cytosol] + N-nitrosomethanamine [cytosol] + S-(1,2-dichlorovinyl)glutathione [cytosol] + S-(2,2-dichloro-1-hydroxy)ethyl glutathione [cytosol] + S-(2-hydroxyethyl)glutathione [cytosol] + trans-5,6-dihydro-5,6-dihydroxy-7,12-dimethylbenz[a]anthracene [cytosol] + trichloroethanol glucuronide [cytosol] + (1aalpha,2beta,3alpha,11calpha)-1a,2,3,11c-tetrahydro-6,11-dimethylbenzo[6,7]phenanthro[3,4-b]oxirene-2,3-diol [cytosol] => xenobiotics [extracellular]

8. (11R)-HPETE to arachidonate derivatives conversion (MAR00036)
   (11R)-HPETE [cytosol] + (13E)-11alpha-hydroxy-9,15-dioxoprost-13-enoate [cytosol] + (13E)-tetranor-16-carboxy-LTE4 [peroxisome] + (18R)-HEPE [cytosol] + 10,11-dihydro-12R-hydroxy-LTC4 [cytosol] + 10,11-dihydro-12R-hydroxy-LTC4 [mitochondria] + 10,11-dihydro-12R-hydroxy-LTC4 [peroxisome] + 20-HETE [cytosol] + 20-HETE [endoplasmic reticulum] + 10-hydroxy-octadec-(12Z)-enoate-9-beta-D-glucuronide [cytosol] + 10-hydroxy-octadec-(12Z)-enoate-9-beta-D-glucuronide [endoplasmic reticulum] + 11,12,15-THETA [cytosol] + 11,12-DHET [cytosol] + 11,12-dihydroxy-(5E,7E,9E,14Z)-eicosatetraenoate [cytosol] + 11,14,15-THETA [cytosol] + 11,15-cyclo-8,12,14-trihydroxy-(5Z,9E)-eicosadienoic acid [cytosol] + 11beta-hydroxyandrost-4-ene-3,17-dione [cytosol] + 11beta-hydroxyandrost-4-ene-3,17-dione [mitochondria] + 11beta-hydroxyandrost-4-ene-3,17-dione [endoplasmic reticulum] + 11-dehydro-thromboxane B2 [cytosol] + 11-HETE [cytosol] + 11-HpODE [cytosol] + 11-trans-LTE4 [cytosol] + 12(R)-HPETE [cytosol] + 12(S)-HHT [cytosol] + 12,20-diHETE [cytosol] + 12,20-diHETE [endoplasmic reticulum] + 12,20-dioxo-LTB4 [cytosol] + 12-epi-LTB4 [cytosol] + 12-hetre [cytosol] + 12-hydroperoxyeicosatetraenoate-glyceryl-ester [cytosol] + 12-hydroxy-13-O-D-glucuronoside-octadec-(9Z)-enoate [cytosol] + 12-hydroxy-13-O-D-glucuronoside-octadec-(9Z)-enoate [endoplasmic reticulum] + 12-hydroxy-arachidonate [endoplasmic reticulum] + 12-O-D-glucuronoside-13-hydroxyoctadec-(9Z)-enoate [cytosol] + 12-O-D-glucuronoside-13-hydroxyoctadec-(9Z)-enoate [endoplasmic reticulum] + 12-oxo-10,11-dihydro-20-COOH-LTB4 [cytosol] + 12-oxo-10,11-dihydro-20-COOH-LTB4 [endoplasmic reticulum] + 12-oxo-c-LTB3 [endoplasmic reticulum] + 12-oxoETE [cytosol] + 13(S)-HODE [cytosol] + 13,14-dihydro-15-keto-PGD2 [cytosol] + 13,14-dihydro-lipoxin A4 [cytosol] + 13-cis-retinoyl-beta-D-glucuronide [endoplasmic reticulum] + 13-HETE [cytosol] + 14,15-DHET [cytosol] + 14,15-EET [endoplasmic reticulum] + 15(S)-HEPE [cytosol] + 15(S)-HETrE [cytosol] + 15-deoxy-delta-12,14-PGJ2 [cytosol] + 15-deoxy-delta-12,14-PGD2 [cytosol] + 15-epi-lipoxin A4 [cytosol] + 15-epi-lipoxin A4 [endoplasmic reticulum] + 15-epi-lipoxin A4 [peroxisome] + 15-epi-lipoxin A5 [cytosol] + 15-epi-lipoxin A5 [endoplasmic reticulum] + 15-epi-lipoxin A5 [peroxisome] + 15-epi-lipoxin B4 [cytosol] + 15-epi-lipoxin B4 [endoplasmic reticulum] + 15-epi-lipoxin B4 [peroxisome] + 15-epi-lipoxin B5 [cytosol] + 15-epi-lipoxin B5 [endoplasmic reticulum] + 15-epi-lipoxin B5 [peroxisome] + 15-oxo-prostaglandin E2-glyceryl ester [cytosol] + 16(R)-HETE [cytosol] + 16,18-oxo-18-CoA-dinor-LTE4 [peroxisome] + 17-HETE [cytosol] + 18-COOH-LTB4 [mitochondria] + 18-COOH-LTE4 [peroxisome] + 18-HETE [cytosol] + 18-hydroxy-arachidonate [endoplasmic reticulum] + 19(S)-HETE [cytosol] + 20-hydroxy-5S-HETE [cytosol] + 20-hydroxy-LTB5 [cytosol] + 20-hydroxy-LTB5 [endoplasmic reticulum] + 20-OH-hepoxilin A3 [cytosol] + 20-OH-hepoxilin A3 [endoplasmic reticulum] + 20-trihydroxy-LTB4 [cytosol] + 3(S),10(R)-OH-octadeca-6-trans-4,12-cis-trienoate [mitochondria] + 3(S),10(R)-OH-octadeca-6-trans-4,12-cis-trienoate [peroxisome] + 5(S),6(S)-epoxy-15(R)-HEPE [nucleus] + 5(S)-HEPE [peroxisome] + 5(S)-HpEPE [nucleus] + 5,12,18R-TriHEPE [cytosol] + 5,12,20-TriHETE [cytosol] + 5,12-dihydroxy-(6E)-LTB5 [cytosol] + 5,15-DiHETE [cytosol] + 5,6-DHET [cytosol] + 5,6-EET [endoplasmic reticulum] + 5,6-epoxy-(8Z)-tetradecenoic acid [cytosol] + 5-oxo-12(R)-hydroxy-eicosa-(8E,10E,14Z)-trienoyl-CoA [cytosol] + 5-oxo-12(R)-hydroxy-eicosa-(8E,10E,14Z)-trienoyl-CoA [endoplasmic reticulum] + 5-oxo-12(S)-hydroxy-eicosa-(8E,10E,14Z)-trienoyl-CoA [cytosol] + 5-oxo-12(S)-hydroxy-eicosa-(8E,10E,14Z)-trienoyl-CoA [endoplasmic reticulum] + 6,7-dihydro-12-epi-LTB4 [cytosol] + 6,7-dihydro-12-epi-LTB4 [mitochondria] + 6,7-dihydro-12-epi-LTB4 [peroxisome] + 6,7-dihydro-LTB4 [cytosol] + 6,7-dihydro-LTB4 [mitochondria] + 6,7-dihydro-LTB4 [endoplasmic reticulum] + 6,7-dihydro-LTB4 [peroxisome] + 6-oxo-prostaglandin E1 [cytosol] + 6-oxo-prostaglandin F1alpha [endoplasmic reticulum] + 6-trans-12-epi-LTB4 [cytosol] + 6-trans-12-epi-LTB4 [mitochondria] + 6-trans-12-epi-LTB4 [peroxisome] + 6-trans-LTB4 [cytosol] + 6-trans-LTB4 [mitochondria] + 6-trans-LTB4 [peroxisome] + 7-HETE [cytosol] + 8(S)-HETE [cytosol] + 8,9-DHET [cytosol] + 8,9-EET [endoplasmic reticulum] + 8,9-epoxy-(5Z)-tetradecenoic acid [cytosol] + 8-HETE [cytosol] + 9-HETE [cytosol] + 15-keto-prostaglandin F2alpha [cytosol] + hepoxilin A3-c [cytosol] + hepoxilin A3-c [peroxisome] + leukotriene D5 [cytosol] + lipoxin A4 [nucleus] + lipoxin A4 [endoplasmic reticulum] + lipoxin A4 [peroxisome] + lipoxin B4 [endoplasmic reticulum] + lipoxin B4 [peroxisome] + malonic-dialdehyde [cytosol] + N-acetyl-LTE4 [cytosol] + N-acetyl-LTE4 [nucleus] + omega-carboxy-trinor-LTB4 [mitochondria] + omega-carboxy-trinor-LTB4 [peroxisome] + prostaglandin E2 [endoplasmic reticulum] + prostaglandin E3 [nucleus] + prostaglandin H1 [endoplasmic reticulum] + prostaglandin J2 [endoplasmic reticulum] + prostaglandin-PGB2-glyceryl ester [cytosol] + prostaglandin-PGE2-1-glyceryl ester [cytosol] + prostaglandin-PGE2-3-glyceryl ester [cytosol] + S-(11-hydroxy-9-deoxy-delta12-PGD2)-glutathione [cytosol] + S-(11-OH-9-deoxy-delta9,12-PGD2)-glutathione [cytosol] + S-(PGA1)-glutathione [cytosol] + S-(PGA2)-glutathione [cytosol] + S-(PGJ2)-glutathione [cytosol] + trioxilin A3 [cytosol] + trioxilin A3 [endoplasmic reticulum] + trioxilin A3 [peroxisome] + trioxilin B3 [cytosol] => arachidonate derivatives [extracellular]

9. 16alpha-hydroxyestrone to steroids conversion (MAR00037)
   16alpha-hydroxyestrone [cytosol] + 16alpha-hydroxyestrone [endoplasmic reticulum] + 19-hydroxytestosterone [endoplasmic reticulum] + 21-hydroxyallopregnanolone [cytosol] + 27alpha-hydroxy-7-dehydrocholesterol [cytosol] + 2-hydroxy-17beta-estradiol-1-S-glutathione [cytosol] + 2-hydroxy-17beta-estradiol-1-S-glutathione [mitochondria] + 2-hydroxy-17beta-estradiol-1-S-glutathione [endoplasmic reticulum] + 2-hydroxy-17beta-estradiol-1-S-glutathione [peroxisome] + 2-hydroxy-17beta-estradiol-4-S-glutathione [cytosol] + 2-hydroxy-17beta-estradiol-4-S-glutathione [mitochondria] + 2-hydroxy-17beta-estradiol-4-S-glutathione [endoplasmic reticulum] + 2-hydroxy-17beta-estradiol-4-S-glutathione [peroxisome] + 2-hydroxy-3-methoxy-17beta-estradiol [cytosol] + 2-hydroxy-3-methoxyestrone [cytosol] + 2-hydroxyestradiol-17beta [lysosome] + 2-hydroxyestradiol-17beta [endoplasmic reticulum] + 2-hydroxyestrone-1-S-glutathione [cytosol] + 2-hydroxyestrone-1-S-glutathione [mitochondria] + 2-hydroxyestrone-1-S-glutathione [endoplasmic reticulum] + 2-hydroxyestrone-1-S-glutathione [peroxisome] + 2-hydroxyestrone-4-S-glutathione [cytosol] + 2-hydroxyestrone-4-S-glutathione [mitochondria] + 2-hydroxyestrone-4-S-glutathione [endoplasmic reticulum] + 2-hydroxyestrone-4-S-glutathione [peroxisome] + 2-methoxyestradiol-17beta [cytosol] + 2-methoxyestrone [cytosol] + 2-methoxyestrone [endoplasmic reticulum] + 3alpha,7alpha,12alpha,25-tetrahydroxy-5beta-cholestane-24-one [endoplasmic reticulum] + 3-monoiodo-L-thyronine [endoplasmic reticulum] + 3-O-methyldopa [cytosol] + 4-(2-amino-3-hydroxyphenyl)-4-oxobutanoic acid-O-glucoside [cytosol] + 4-(methylnitrosamino)-1-(1-oxido-3-pyridinyl)-1-butanone [cytosol] + 4,6,7-trihydroxy-1,2,3,4-tetrahydroisoquinoline [cytosol] + 4,6-dihydroxyquinoline [cytosol] + 4,8-dihydroxyquinoline [cytosol] + 4-hydroxy-17beta-estradiol-2-S-glutathione [cytosol] + 4-hydroxy-17beta-estradiol-2-S-glutathione [mitochondria] + 4-hydroxy-17beta-estradiol-2-S-glutathione [endoplasmic reticulum] + 4-hydroxy-17beta-estradiol-2-S-glutathione [peroxisome] + 4-hydroxy-2-nonenal [cytosol] + 4-hydroxyestrone-2-S-glutathione [cytosol] + 4-hydroxyestrone-2-S-glutathione [mitochondria] + 4-hydroxyestrone-2-S-glutathione [endoplasmic reticulum] + 4-hydroxyestrone-2-S-glutathione [peroxisome] + 4-methoxy-17beta-estradiol [cytosol] + 4-methoxyestrone [cytosol] + allopregnanolone [cytosol] + estrone-2,3-semiquinone [endoplasmic reticulum] + estrone-3,4-semiquinone [endoplasmic reticulum] + methaneselenol [cytosol] => steroids [extracellular]

10. Generic Human Biomass Reaction (MAR04413)
   0.505626 alanine [cytosol] + 0.35926 arginine [cytosol] + 0.279425 asparagine [cytosol] + 0.352607 aspartate [cytosol] + 20.7045 ATP [cytosol] + 0.020401 cholesterol [cytosol] + 0.011658 CL pool [cytosol] + 0.039036 CTP [cytosol] + 0.046571 cysteine [cytosol] + 0.013183 dATP [nucleus] + 0.009442 dCTP [nucleus] + 0.009898 dGTP [nucleus] + 0.013091 dTTP [nucleus] + 0.275194 glucose-6-phosphate [cytosol] + 0.385872 glutamate [cytosol] + 0.325996 glutamine [cytosol] + 0.538891 glycine [cytosol] + 0.036117 GTP [cytosol] + 20.6508 H2O [cytosol] + 0.126406 histidine [cytosol] + 0.286078 isoleucine [cytosol] + 0.545544 leucine [cytosol] + 0.592114 lysine [cytosol] + 0.153018 methionine [cytosol] + 0.154463 PC-LD pool [cytosol] + 0.055374 PE-LD pool [cytosol] + 0.002914 PG-CL pool [cytosol] + 0.259466 phenylalanine [cytosol] + 0.023315 PI pool [cytosol] + 0.412484 proline [cytosol] + 0.005829 PS-LD pool [cytosol] + 0.392525 serine [cytosol] + 0.017486 SM pool [cytosol] + 0.31269 threonine [cytosol] + 0.013306 tryptophan [cytosol] + 0.159671 tyrosine [cytosol] + 0.053446 UTP [cytosol] + 0.352607 valine [cytosol] => 20.6508 ADP [cytosol] + 20.6508 H+ [cytosol] + 20.6508 Pi [cytosol] + biomass [cytosol] Closed in the default model.

11. Biomass maintenance reaction without replication precursors (MAR09931)
   0.50563 alanine + 0.35926 arginine + 0.27942 asparagine + 0.35261 aspartate + 20.7045 ATP + 0.020401 cholesterol + 0.011658 CL pool + 0.039036 CTP + 0.046571 cysteine + 0.27519 glucose-6-phosphate + 0.38587 glutamate + 0.326 glutamine + 0.53889 glycine + 0.036117 GTP + 20.6508 H2O + 0.12641 histidine + 0.28608 isoleucine + 0.54554 leucine + 0.59211 lysine + 0.15302 methionine + 0.15446 PC-LD pool + 0.055374 PE-LD pool + 0.002914 PG-CL pool + 0.25947 phenylalanine + 0.023315 PI pool + 0.41248 proline + 0.005829 PS-LD pool + 0.39253 serine + 0.017486 SM pool + 0.31269 threonine + 0.013306 tryptophan + 0.15967 tyrosine + 0.053446 UTP + 0.35261 valine => 20.6508 ADP + 20.6508 H+ + 20.6508 Pi + biomass  (cytosol) Closed in the default model.

12. cholesterol phosphorylation (MAR09932)
   20.7045 ATP + 0.020401 cholesterol + 0.011658 CL pool + 0.27519 glucose-6-phosphate + 20.6508 H2O + 0.15446 PC-LD pool + 0.055374 PE-LD pool + 0.002914 PG-CL pool + 0.023315 PI pool + 0.005829 PS-LD pool + 0.017486 SM pool => 20.6508 ADP + 20.6508 H+ + 20.6508 Pi + biomass  (cytosol) Closed in the default model.

13. Protein pool for biomass reaction (MAR10062)
   0.0721 glycyl-tRNA(gly) + 0.0801 L-alanyl-tRNA(ala) + 0.0512 L-arginyl-tRNA(arg) + 0.0375 L-asparaginyl-tRNA(asn) + 0.0556 L-aspartyl-tRNA(asp) + 0.0183 L-cysteinyl-tRNA(cys) + 0.0428 L-glutaminyl-tRNA(gln) + 0.0783 L-glutamyl-tRNA(glu) + 0.0228 L-histidyl-tRNA(his) + 0.0442 L-isoleucyl-tRNA(ile) + 0.0911 L-leucyl-tRNA(leu) + 0.0719 L-lysyl-tRNA(lys) + 0.0222 L-methionyl-tRNA(met) + 0.0368 L-phenylalanyl-tRNA(phe) + 0.051 L-prolyl-tRNA(pro) + 0.0661 L-seryl-tRNA(ser) + 0.0535 L-threonyl-tRNA(thr) + 0.0098 L-tryptophanyl-tRNA(trp) + 0.0281 L-tyrosyl-tRNA(tyr) + 0.0667 L-valyl-tRNA(val) => 0.0801 tRNA(ala) + 0.0512 tRNA(arg) + 0.0375 tRNA(asn) + 0.0556 tRNA(asp) + 0.0183 tRNA(cys) + 0.0428 tRNA(gln) + 0.0783 tRNA(glu) + 0.0721 tRNA(gly) + 0.0228 tRNA(his) + 0.0442 tRNA(ile) + 0.0911 tRNA(leu) + 0.0719 tRNA(lys) + 0.0222 tRNA(met) + 0.0368 tRNA(phe) + 0.051 tRNA(pro) + 0.0661 tRNA(ser) + 0.0535 tRNA(thr) + 0.0098 tRNA(trp) + 0.0281 tRNA(tyr) + 0.0667 tRNA(val) + protein pool biomass  (cytosol)

14. Generic human cell biomass reaction (MAR13082)
   45 ATP [cytosol] + 0.0267 DNA [nucleus] + 45 H2O [cytosol] + 0.1124 RNA [cytosol] + 0.4062 glycogen [cytosol] + 0.0012 cofactor pool biomass [cytosol] + 5.3375 protein pool biomass [cytosol] + 0.2212 lipid pool biomass [cytosol] + 0.4835 metabolite pool biomass [cytosol] => 45 ADP [cytosol] + 45 H+ [cytosol] + 45 Pi [cytosol] + biomass [cytosol]

15. Lipid pool for biomass reaction (MAR10063)
   0.1155 cholesterol + 0.0115 cholesterol-ester pool + 0.0205 CL pool + 0.5029 PC-LD pool + 0.1905 PE-LD pool + 0.0096 PG-CL pool + 0.0692 PI pool + 0.019 PS-LD pool + 0.0613 SM pool => lipid pool biomass  (cytosol)

16. Small metabolite pool for biomass reaction (MAR10064)
   0.0043 (S)-dihydroorotate + 0.0014 2,3-bisphospho-D-glycerate + 0.0022 3-phospho-D-glycerate + 0.0025 3-phosphoserine + 0.0002 acetyl-CoA + 0.0033 ADP + 0.0046 AKG + 0.0404 alanine + 0.0002 AMP + 0.0015 arginine + 0.0012 asparagine + 0.0865 aspartate + 0.0271 ATP + 0.0034 citrate + 0.0234 CoA + 0.0052 CTP + 0.0005 cysteine + 0.0001 dAMP + 0.0002 dCMP + 0.0094 DHAP + 0.0088 fructose-1,6-bisphosphate + 0.0006 fructose-6-phosphate + 0.0028 fumarate + 0.0008 D-glyceraldehyde 3-phosphate + 0.0002 GDP + 0.0039 glucose-6-phosphate + 0.3694 glutamate + 0.0998 glutamine + 0.0215 glycine + 0.0001 GMP + 0.0179 GSH + 0.0001 GSSG + 0.0039 GTP + 0.0024 histidine + 0.0002 isocitrate + 0.0102 isoleucine + 0.0102 leucine + 0.0029 lysine + 0.0081 malate + 0.0037 methionine + 0.0029 NAD+ + 0.0004 NADH + 0.0002 NADP+ + 0.0004 NADPH + 0.0049 phenylalanine + 0.0102 phenylpyruvate + 0.0071 proline + 0.034 pyruvate + 0.0002 ribose-5-phosphate + 0.0282 serine + 0.0388 threonine + 0.001 tryptophan + 0.0054 tyrosine + 0.0008 UDP + 0.0088 UDP-glucose + 0.0006 UDP-glucuronate + 0.052 UDP-N-acetylglucosamine + 0.0102 UTP + 0.0088 valine => metabolite pool biomass  (cytosol)

17. Cofactors and vitamins pool for biomass reaction (MAR10065)
   0.0345 11-cis-retinol [cytosol] + 0.0172 18-hydroxy-all-trans-retinoate [cytosol] + 0.0172 18-hydroxy-all-trans-retinoate [endoplasmic reticulum] + 0.0345 24-oxo-1alpha,23,25-trihydroxyvitamin D3 [mitochondria] + 0.0345 25-hydroxyvitamin D3-26,23-lactone [mitochondria] + 0.0345 3-carboxy-alpha-chromanol [cytosol] + 0.0172 4-hydroxyvitamin A1 [cytosol] + 0.0172 4-hydroxyvitamin A1 [endoplasmic reticulum] + 0.0172 4-OH-13-cis-retinal [cytosol] + 0.0172 4-OH-13-cis-retinal [endoplasmic reticulum] + 0.0172 4-OH-retinal [cytosol] + 0.0172 4-OH-retinal [endoplasmic reticulum] + 0.0345 4-oxo-13-cis-retinoate [endoplasmic reticulum] + 0.0172 4-oxo-9-cis-retinal [cytosol] + 0.0172 4-oxo-9-cis-retinal [endoplasmic reticulum] + 0.0172 4-oxo-9-cis-retinoyl-beta-glucuronide [cytosol] + 0.0172 4-oxo-9-cis-retinoyl-beta-glucuronide [endoplasmic reticulum] + 0.0172 4-oxo-all-trans-retinoate [cytosol] + 0.0172 4-oxo-all-trans-retinoate [endoplasmic reticulum] + 0.0345 4-oxoretinol [cytosol] + 0.0345 5,8-epoxy-13-cis-retinoate [cytosol] + 0.0345 9-cis-retinol [cytosol] + 0.0345 biotin [cytosol] + 0.0345 cobamide-coenzyme [mitochondria] + 0.0345 FADH2 [cytosol] + 0.0345 gamma-CEHC-glucuronide [cytosol] + 0.0345 heme [mitochondria] + 0.0345 L-carnitine [cytosol] + 0.0345 lipoic acid [cytosol] + 0.0345 N-retinylidene-N-retinylethanolamine [cytosol] + 0.0345 pyridoxal-phosphate [cytosol] + 0.0345 riboflavin [cytosol] + 0.0345 tetrahydrobiopterin [cytosol] + 0.0345 THF [cytosol] + 0.0345 thiamin-PP [cytosol] + 0.0345 ubiquinol [mitochondria] => cofactor pool biomass [cytosol]